Cutibacterium_4 (cgj-tang/MAMBO_MCMC_run): Reactions with no subsystem (part 2 of 2)
Organism: an organism or community that the file does not name
297 reactions and 208 genes.

reaction | equation | compartment | EC | gene rule | PMID
12-methyl-tridecanoyl-ACP:[acyl-carrier-protein] transferase | CoA + 12-methyl-tridecanoyl-ACP <=> fa1coa + ACP | cytosol_0 | 2.3.1.0 | kb|g.2938.peg.1812 | -
isotetradecanoyl-1-acylglycerol-3-phosphate O-acyltransferase | fa1coa + 1-isotetradecanoyl-sn-glycerol 3-phosphate => CoA + 1,2-diisotetradecanoyl-sn-glycerol 3-phosphate | cytosol_0 | 2.3.1.51 | (kb|g.2938.peg.46) or (kb|g.2938.peg.1363) or (kb|g.2938.peg.1948) | -
isotetradecanoyl-phosphatidate cytidylyltransferase | CTP + 1,2-diisotetradecanoyl-sn-glycerol 3-phosphate <=> PPi + CDP-1,2-diisotetradecanoylglycerol | cytosol_0 | 2.7.7.41 | kb|g.2938.peg.1426 | -
12-methyl-tetra-decanoyl-ACP:[acyl-carrier-protein] transferase | CoA + 12-methyl-tetra-decanoyl-ACP <=> fa4coa + ACP | cytosol_0 | 2.3.1.0 | kb|g.2938.peg.1812 | -
anteisopentadecanoyl-1-acylglycerol-3-phosphate O-acyltransferase | fa4coa + 1-anteisopentadecanoyl-sn-glycerol 3-phosphate => CoA + 1,2-dianteisopentadecanoyl-sn-glycerol 3-phosphate | cytosol_0 | 2.3.1.51 | (kb|g.2938.peg.46) or (kb|g.2938.peg.1363) or (kb|g.2938.peg.1948) | -
anteisopentadecanoyl-phosphatidate cytidylyltransferase | CTP + 1,2-dianteisopentadecanoyl-sn-glycerol 3-phosphate <=> PPi + CDP-1,2-dianteisopentadecanoylglycerol | cytosol_0 | 2.7.7.41 | kb|g.2938.peg.1426 | -
2-methylbutanoyl-CoA:[acyl-carrier-protein] transferase | 2-Methylbutyryl-CoA + ACP <=> CoA + 2-methylbutyryl-ACP | cytosol_0 | 2.3.1.0 | kb|g.2938.peg.1812 | -
4-methyl-3-oxo-hexanoyl-ACP:malonyl-[acyl-carrier-protein] C-acyltransferase (decarboxylating) | H+ + Malonyl-acyl-carrierprotein- + 2-methylbutyryl-ACP => CO2 + ACP + 4-methyl-3-oxo-hexanoyl-ACP | cytosol_0 | 2.3.1.0 | (kb|g.2938.peg.1583) and (kb|g.2938.peg.1967) | -
tetradecanoyl-ACP:[acyl-carrier-protein] transferase | CoA + Myristoyl-ACP <=> Myristoyl-CoA + ACP | cytosol_0 | - | kb|g.2938.peg.1812 | -
myristoyl-1-acylglycerol-3-phosphate O-acyltransferase | Myristoyl-CoA + 1-tetradecanoyl-sn-glycerol 3-phosphate => CoA + 1,2-ditetradecanoyl-sn-glycerol 3-phosphate | cytosol_0 | 2.3.1.51 | (kb|g.2938.peg.46) or (kb|g.2938.peg.1363) or (kb|g.2938.peg.1948) | -
CDP-diacylglycerol synthetase (n-C14:0) | CTP + 1,2-ditetradecanoyl-sn-glycerol 3-phosphate <=> PPi + CDP-1,2-ditetradecanoylglycerol | cytosol_0 | 2.7.7.41 | kb|g.2938.peg.1426 | -
15-methyl-hexa-decanoyl-ACP:[acyl-carrier-protein] transferase | CoA + 15-methyl-hexa-decanoyl-ACP <=> fa11coa + ACP | cytosol_0 | 2.3.1.0 | kb|g.2938.peg.1812 | -
4-methyl-3-oxo-hexanoyl-ACP:NADP+ oxidoreductase | NADPH + H+ + 4-methyl-3-oxo-hexanoyl-ACP <=> NADP + 4-methyl-3-hydroxy-hexanoyl-ACP | cytosol_0 | 1.1.1.0 | (kb|g.2938.peg.1539) or (kb|g.2938.peg.929) or (kb|g.2938.peg.2052) | -
4-methyl-3-hydroxy-hexanoyl-ACP hydro-lyase | 4-methyl-3-hydroxy-hexanoyl-ACP => H2O + 4-methyl-trans-hex-2-enoyl-ACP | cytosol_0 | 4.2.1.0 | unknown gene | -
4-methyl-trans-hex-2-enoyl-ACP:NAD+ oxidoreductase (A-specific) | NADH + H+ + 4-methyl-trans-hex-2-enoyl-ACP => NAD + 4-methyl-hexanoyl-ACP | cytosol_0 | 1.3.1.0 | kb|g.2938.peg.1429 | -
4-methyl-hexanoyl-ACP:malonyl-[acyl-carrier-protein] C-acyltransferase (decarboxylating) | H+ + Malonyl-acyl-carrierprotein- + 4-methyl-hexanoyl-ACP => CO2 + ACP + 6-methyl-3-oxo-octanoyl-ACP | cytosol_0 | 2.3.1.0 | (kb|g.2938.peg.1583) and (kb|g.2938.peg.1967) | -
6-methyl-3-oxo-octanoyl-ACP:NADP+ oxidoreductase | NADPH + H+ + 6-methyl-3-oxo-octanoyl-ACP <=> NADP + 6-methyl-3-hydroxy-octanoyl-ACP | cytosol_0 | 1.1.1.0 | (kb|g.2938.peg.1539) or (kb|g.2938.peg.929) or (kb|g.2938.peg.2052) | -
6-methyl-3-hydroxy-octanoyl-ACP hydro-lyase | 6-methyl-3-hydroxy-octanoyl-ACP => H2O + 6-methyl-trans-oct-2-enoyl-ACP | cytosol_0 | 4.2.1.0 | unknown gene | -
6-methyl-trans-oct-2-enoyl-ACP:NAD+ oxidoreductase (A-specific) | NADH + H+ + 6-methyl-trans-oct-2-enoyl-ACP => NAD + 6-methyl-octanoyl-ACP | cytosol_0 | 1.3.1.0 | kb|g.2938.peg.1429 | -
6-methyl-octanoyl-ACP:malonyl-[acyl-carrier-protein] C-acyltransferase (decarboxylating) | H+ + Malonyl-acyl-carrierprotein- + 6-methyl-octanoyl-ACP => CO2 + ACP + 8-methyl-3-oxo-decanoyl-ACP | cytosol_0 | 2.3.1.0 | (kb|g.2938.peg.1583) and (kb|g.2938.peg.1967) | -
8-methyl-3-oxo-decanoyl-ACP:NADP+ oxidoreductase | NADPH + H+ + 8-methyl-3-oxo-decanoyl-ACP <=> NADP + 8-methyl-3-hydroxy-decanoyl-ACP | cytosol_0 | 1.1.1.0 | (kb|g.2938.peg.1539) or (kb|g.2938.peg.929) or (kb|g.2938.peg.2052) | -
8-methyl-3-hydroxy-decanoyl-ACP hydro-lyase | 8-methyl-3-hydroxy-decanoyl-ACP => H2O + 8-methyl-trans-dec-2-enoyl-ACP | cytosol_0 | 4.2.1.0 | unknown gene | -
8-methyl-trans-dec-2-enoyl-ACP:NAD+ oxidoreductase (A-specific) | NADH + H+ + 8-methyl-trans-dec-2-enoyl-ACP => NAD + 8-methyl-decanoyl-ACP | cytosol_0 | 1.3.1.0 | kb|g.2938.peg.1429 | -
8-methyl-decanoyl-ACP:malonyl-[acyl-carrier-protein] C-acyltransferase (decarboxylating) | H+ + Malonyl-acyl-carrierprotein- + 8-methyl-decanoyl-ACP => CO2 + ACP + 10-methyl-3-oxo-dodecanoyl-ACP | cytosol_0 | 2.3.1.0 | (kb|g.2938.peg.1583) and (kb|g.2938.peg.1967) | -
10-methyl-3-oxo-dodecanoyl-ACP:NADP+ oxidoreductase | NADPH + H+ + 10-methyl-3-oxo-dodecanoyl-ACP <=> NADP + 10-methyl-3-hydroxy-dodecanoyl-ACP | cytosol_0 | 1.1.1.0 | (kb|g.2938.peg.1539) or (kb|g.2938.peg.929) or (kb|g.2938.peg.2052) | -
10-methyl-3-hydroxy-dodecanoyl-ACP hydro-lyase | 10-methyl-3-hydroxy-dodecanoyl-ACP => H2O + 10-methyl-trans-dodec-2-enoyl-ACP | cytosol_0 | 4.2.1.0 | unknown gene | -
10-methyl-trans-dodec-2-enoyl-ACP:NAD+ oxidoreductase (A-specific) | NADH + H+ + 10-methyl-trans-dodec-2-enoyl-ACP => NAD + 10-methyl-dodecanoyl-ACP | cytosol_0 | 1.3.1.0 | kb|g.2938.peg.1429 | -
10-methyl-dodecanoyl-ACP:malonyl-[acyl-carrier-protein] C-acyltransferase (decarboxylating) | H+ + Malonyl-acyl-carrierprotein- + 10-methyl-dodecanoyl-ACP => CO2 + ACP + 12-methyl-3-oxo-tetra-decanoyl-ACP | cytosol_0 | 2.3.1.0 | (kb|g.2938.peg.1583) and (kb|g.2938.peg.1967) | -
12-methyl-3-oxo-tetra-decanoyl-ACP:NADP+ oxidoreductase | NADPH + H+ + 12-methyl-3-oxo-tetra-decanoyl-ACP <=> NADP + 12-methyl-3-hydroxy-tetra-decanoyl-ACP | cytosol_0 | 1.1.1.0 | (kb|g.2938.peg.1539) or (kb|g.2938.peg.929) or (kb|g.2938.peg.2052) | -
12-methyl-3-hydroxy-tetra-decanoyl-ACP hydro-lyase | 12-methyl-3-hydroxy-tetra-decanoyl-ACP => H2O + 12-methyl-trans-tetra-dec-2-enoyl-ACP | cytosol_0 | 4.2.1.0 | unknown gene | -
12-methyl-trans-tetra-dec-2-enoyl-ACP:NAD+ oxidoreductase (A-specific) | NADH + H+ + 12-methyl-trans-tetra-dec-2-enoyl-ACP => NAD + 12-methyl-tetra-decanoyl-ACP | cytosol_0 | 1.3.1.0 | kb|g.2938.peg.1429 | -
12-methyl-tetra-decanoyl-ACP:malonyl-[acyl-carrier-protein] C-acyltransferase (decarboxylating) | H+ + Malonyl-acyl-carrierprotein- + 12-methyl-tetra-decanoyl-ACP => CO2 + ACP + 14-methyl-3-oxo-hexa-decanoyl-ACP | cytosol_0 | 2.3.1.0 | (kb|g.2938.peg.1583) and (kb|g.2938.peg.1967) | -
14-methyl-3-oxo-hexa-decanoyl-ACP:NADP+ oxidoreductase | NADPH + H+ + 14-methyl-3-oxo-hexa-decanoyl-ACP <=> NADP + 14-methyl-3-hydroxy-hexa-decanoyl-ACP | cytosol_0 | 1.1.1.0 | (kb|g.2938.peg.1539) or (kb|g.2938.peg.929) or (kb|g.2938.peg.2052) | -
14-methyl-3-hydroxy-hexa-decanoyl-ACP hydro-lyase | 14-methyl-3-hydroxy-hexa-decanoyl-ACP => H2O + 14-methyl-trans-hexa-dec-2-enoyl-ACP | cytosol_0 | 4.2.1.0 | unknown gene | -
14-methyl-trans-hexa-dec-2-enoyl-ACP:NAD+ oxidoreductase (A-specific) | NADH + H+ + 14-methyl-trans-hexa-dec-2-enoyl-ACP => NAD + 14-methyl-hexa-decanoyl-ACP | cytosol_0 | 1.3.1.0 | kb|g.2938.peg.1429 | -
5-methyl-3-oxo-hexanoyl-ACP:NADP+ oxidoreductase | NADPH + H+ + 5-methyl-3-oxo-hexanoyl-ACP <=> NADP + 5-methyl-3-hydroxy-hexanoyl-ACP | cytosol_0 | 1.1.1.0 | (kb|g.2938.peg.1539) or (kb|g.2938.peg.929) or (kb|g.2938.peg.2052) | -
5-methyl-3-hydroxy-hexanoyl-ACP hydro-lyase | 5-methyl-3-hydroxy-hexanoyl-ACP => H2O + 5-methyl-trans-hex-2-enoyl-ACP | cytosol_0 | 4.2.1.0 | unknown gene | -
5-methyl-trans-hex-2-enoyl-ACP:NAD+ oxidoreductase (A-specific) | NADH + H+ + 5-methyl-trans-hex-2-enoyl-ACP => NAD + 5-methyl-hexanoyl-ACP | cytosol_0 | 1.3.1.0 | kb|g.2938.peg.1429 | -
5-methyl-hexanoyl-ACP:malonyl-[acyl-carrier-protein] C-acyltransferase (decarboxylating) | H+ + Malonyl-acyl-carrierprotein- + 5-methyl-hexanoyl-ACP => CO2 + ACP + 7-methyl-3-oxo-octanoyl-ACP | cytosol_0 | 2.3.1.0 | (kb|g.2938.peg.1583) and (kb|g.2938.peg.1967) | -
7-methyl-3-oxo-octanoyl-ACP:NADP+ oxidoreductase | NADPH + H+ + 7-methyl-3-oxo-octanoyl-ACP <=> NADP + 7-methyl-3-hydroxy-octanoyl-ACP | cytosol_0 | 1.1.1.0 | (kb|g.2938.peg.1539) or (kb|g.2938.peg.929) or (kb|g.2938.peg.2052) | -
7-methyl-3-hydroxy-octanoyl-ACP hydro-lyase | 7-methyl-3-hydroxy-octanoyl-ACP => H2O + 7-methyl-trans-oct-2-enoyl-ACP | cytosol_0 | 4.2.1.0 | unknown gene | -
7-methyl-trans-oct-2-enoyl-ACP:NAD+ oxidoreductase (A-specific) | NADH + H+ + 7-methyl-trans-oct-2-enoyl-ACP => NAD + 7-methyl-octanoyl-ACP | cytosol_0 | 1.3.1.0 | kb|g.2938.peg.1429 | -
7-methyl-octanoyl-ACP:malonyl-[acyl-carrier-protein] C-acyltransferase (decarboxylating) | H+ + Malonyl-acyl-carrierprotein- + 7-methyl-octanoyl-ACP => CO2 + ACP + 9-methyl-3-oxo-decanoyl-ACP | cytosol_0 | 2.3.1.0 | (kb|g.2938.peg.1583) and (kb|g.2938.peg.1967) | -
9-methyl-3-oxo-decanoyl-ACP:NADP+ oxidoreductase | NADPH + H+ + 9-methyl-3-oxo-decanoyl-ACP <=> NADP + 9-methyl-3-hydroxy-decanoyl-ACP | cytosol_0 | 1.1.1.0 | (kb|g.2938.peg.1539) or (kb|g.2938.peg.929) or (kb|g.2938.peg.2052) | -
9-methyl-3-hydroxy-decanoyl-ACP hydro-lyase | 9-methyl-3-hydroxy-decanoyl-ACP => H2O + 9-methyl-trans-dec-2-enoyl-ACP | cytosol_0 | 4.2.1.0 | unknown gene | -
9-methyl-trans-dec-2-enoyl-ACP:NAD+ oxidoreductase (A-specific) | NADH + H+ + 9-methyl-trans-dec-2-enoyl-ACP => NAD + 9-methyl-decanoyl-ACP | cytosol_0 | 1.3.1.0 | kb|g.2938.peg.1429 | -
9-methyl-decanoyl-ACP:malonyl-[acyl-carrier-protein] C-acyltransferase (decarboxylating) | H+ + Malonyl-acyl-carrierprotein- + 9-methyl-decanoyl-ACP => CO2 + ACP + 11-methyl-3-oxo-dodecanoyl-ACP | cytosol_0 | 2.3.1.0 | (kb|g.2938.peg.1583) and (kb|g.2938.peg.1967) | -
11-methyl-3-oxo-dodecanoyl-ACP:NADP+ oxidoreductase | NADPH + H+ + 11-methyl-3-oxo-dodecanoyl-ACP <=> NADP + 11-methyl-3-hydroxy-dodecanoyl-ACP | cytosol_0 | 1.1.1.0 | (kb|g.2938.peg.1539) or (kb|g.2938.peg.929) or (kb|g.2938.peg.2052) | -
11-methyl-3-hydroxy-dodecanoyl-ACP hydro-lyase | 11-methyl-3-hydroxy-dodecanoyl-ACP => H2O + 11-methyl-trans-dodec-2-enoyl-ACP | cytosol_0 | 4.2.1.0 | unknown gene | -
11-methyl-trans-dodec-2-enoyl-ACP:NAD+ oxidoreductase (A-specific) | NADH + H+ + 11-methyl-trans-dodec-2-enoyl-ACP => NAD + 11-methyl-dodecanoyl-ACP | cytosol_0 | 1.3.1.0 | kb|g.2938.peg.1429 | -
11-methyl-dodecanoyl-ACP:malonyl-[acyl-carrier-protein] C-acyltransferase (decarboxylating) | H+ + Malonyl-acyl-carrierprotein- + 11-methyl-dodecanoyl-ACP => CO2 + ACP + 13-methyl-3-oxo-tetra-decanoyl-ACP | cytosol_0 | 2.3.1.0 | (kb|g.2938.peg.1583) and (kb|g.2938.peg.1967) | -
13-methyl-3-oxo-tetra-decanoyl-ACP:NADP+ oxidoreductase | NADPH + H+ + 13-methyl-3-oxo-tetra-decanoyl-ACP <=> NADP + 13-methyl-3-hydroxy-tetra-decanoyl-ACP | cytosol_0 | 1.1.1.0 | (kb|g.2938.peg.1539) or (kb|g.2938.peg.929) or (kb|g.2938.peg.2052) | -
13-methyl-3-hydroxy-tetra-decanoyl-ACP hydro-lyase | 13-methyl-3-hydroxy-tetra-decanoyl-ACP => H2O + 13-methyl-trans-tetra-dec-2-enoyl-ACP | cytosol_0 | 4.2.1.0 | unknown gene | -
13-methyl-trans-tetra-dec-2-enoyl-ACP:NAD+ oxidoreductase (A-specific) | NADH + H+ + 13-methyl-trans-tetra-dec-2-enoyl-ACP => NAD + 13-methyl-tetra-decanoyl-ACP | cytosol_0 | 1.3.1.0 | kb|g.2938.peg.1429 | -
13-methyl-tetra-decanoyl-ACP:malonyl-[acyl-carrier-protein] C-acyltransferase (decarboxylating) | H+ + Malonyl-acyl-carrierprotein- + 13-methyl-tetra-decanoyl-ACP => CO2 + ACP + 15-methyl-3-oxo-hexa-decanoyl-ACP | cytosol_0 | 2.3.1.0 | (kb|g.2938.peg.1583) and (kb|g.2938.peg.1967) | -
15-methyl-3-oxo-hexa-decanoyl-ACP:NADP+ oxidoreductase | NADPH + H+ + 15-methyl-3-oxo-hexa-decanoyl-ACP <=> NADP + 15-methyl-3-hydroxy-hexa-decanoyl-ACP | cytosol_0 | 1.1.1.0 | (kb|g.2938.peg.1539) or (kb|g.2938.peg.929) or (kb|g.2938.peg.2052) | -
15-methyl-3-hydroxy-hexa-decanoyl-ACP hydro-lyase | 15-methyl-3-hydroxy-hexa-decanoyl-ACP => H2O + 15-methyl-trans-hexa-dec-2-enoyl-ACP | cytosol_0 | 4.2.1.0 | unknown gene | -
15-methyl-trans-hexa-dec-2-enoyl-ACP:NAD+ oxidoreductase (A-specific) | NADH + H+ + 15-methyl-trans-hexa-dec-2-enoyl-ACP => NAD + 15-methyl-hexa-decanoyl-ACP | cytosol_0 | 1.3.1.0 | kb|g.2938.peg.1429 | -
4-methyl-3-oxo-pentanoyl-ACP:NADP+ oxidoreductase | NADPH + H+ + 4-methyl-3-oxo-pentanoyl-ACP <=> NADP + 4-methyl-3-hydroxy-pentanoyl-ACP | cytosol_0 | 1.1.1.0 | (kb|g.2938.peg.1539) or (kb|g.2938.peg.929) or (kb|g.2938.peg.2052) | -
12-methyl-3-oxo-tridecanoyl-ACP:NADP+ oxidoreductase | NADPH + H+ + 12-methyl-3-oxo-tridecanoyl-ACP <=> NADP + 12-methyl-3-hydroxy-tridecanoyl-ACP | cytosol_0 | 1.1.1.0 | (kb|g.2938.peg.1539) or (kb|g.2938.peg.929) or (kb|g.2938.peg.2052) | -
NCAIR synthetase and NCAIR mutase | ATP + H2CO3 + AIR => ADP + Phosphate + H+ + 5'-Phosphoribosyl-4-carboxy-5-aminoimidazole | cytosol_0 | - | (kb|g.2938.peg.859) and (kb|g.2938.peg.875) | -
3-Oxooctodecanoyl-ACP:malonyl-[acyl-carrier-protein] C-acyltransferase (decarboxylating) | H+ + hexadecanoyl-acp + Malonyl-acyl-carrierprotein- => CO2 + ACP + 3-Oxooctodecanoyl-ACP | cytosol_0 | 2.3.1.0 | (kb|g.2938.peg.1583) and (kb|g.2938.peg.1967) | -
3-Hydroxyoctodecanoyl-ACP:NADP+ oxidoreductase | NADPH + H+ + 3-Oxooctodecanoyl-ACP <=> NADP + 3-Hydroxyoctodecanoyl-ACP | cytosol_0 | 1.1.1.0 | (kb|g.2938.peg.1539) or (kb|g.2938.peg.929) or (kb|g.2938.peg.2052) | -
2-Methyl-3-oxopropanoate:NAD+ oxidoreductase (CoA-propanoylating) | NAD + CoA + 3-Oxo-2-methylpropanoate <=> NADH + CO2 + Propionyl-CoA | cytosol_0 | 1.2.1.27 | kb|g.2938.peg.375 | -
NAD kinase (dTTP) | NAD + TTP <=> NADP + dTDP | cytosol_0 | 2.7.1.23 | kb|g.2938.peg.202 | -
cysteine synthase (Thiosulfate) | H2S2O3 + O-Acetyl-L-serine + trdrd => Acetate + Sulfite + L-Cysteine + trdox | cytosol_0 | 2.5.1.47, 2.5.1.49 | kb|g.2938.peg.1731 | -
myristoyl-lipoteichoic acid synthesis (n=24), linked, N-acetylglucosamine substituted | 24 UDP-N-acetylglucosamine + Myristoyllipoteichoic acid (n=24), linked, unsubstituted <=> 24 UDP + Myristoyllipoteichoic acid (n=24), linked, N-acetyl-D-glucosamine | cytosol_0 | 2.7.8.- | kb|g.2938.peg.1678 | -
Lysophospholipase L2 (2-acylglycerophosphoethanolamine, n-C14:1) | H2O + 2-Acyl-sn-glycero-3-phosphoethanolamine tetradec-7-enoyl => H+ + Glycerophosphoethanolamine + tetradecenoate | cytosol_0 | 3.1.1.5 | ((kb|g.2938.peg.905) or (kb|g.2938.peg.916) or (kb|g.2938.peg.573)) or ((kb|g.2938.peg.1086) or (kb|g.2938.peg.540) or (kb|g.2938.peg.749)) | -
FACOAL150(ISO) | ATP + CoA + H+ + fa3 => PPi + AMP + fa3coa | cytosol_0 | 6.2.1.3 | (kb|g.2938.peg.1933) or (kb|g.2938.peg.1777) or (kb|g.2938.peg.700) | -
Undecaprenyl-diphospho-N-acetylmuramoyl-(N-acetylglucosamine)- | ATP + NH3 + Undecaprenyl-diphospho-N-acetylmuramoyl--N-acetylglucosamine-L-ala-D-glu-meso-2-6-diaminopimeloyl-D-ala-D-ala => ADP + Phosphate + H+ + Undecaprenyl-diphospho-N-acetylmuramoyl-(N-acetylglucosamine)-L-alanyl-D-glutaminyl-meso-2,6-diaminopimeloyl-D-alanyl-D-alanine | cytosol_0 | 6.3.1.2 | (kb|g.2938.peg.1868) or (kb|g.2938.peg.1318) | -
rxn03931 | H2O + DKDI => H+ + DKH | cytosol_0 | 3.7.1.- | kb|g.2938.peg.579 | -
ATP:5-dehydro-2-deoxy-D-gluconate 6-phosphotransferase | ATP + DKH <=> ADP + DKHP | cytosol_0 | - | (kb|g.2938.peg.946) and (kb|g.2938.peg.911) | -
Protein biosynthesis | => Protein biosynthesis | cytosol_0 | - | (kb|g.2938.peg.1185) and (kb|g.2938.peg.47) and (kb|g.2938.peg.182) and (kb|g.2938.peg.666) and (kb|g.2938.peg.762) and (kb|g.2938.peg.470) and (kb|g.2938.peg.2234) and (kb|g.2938.peg.286) and (kb|g.2938.peg.790) and (kb|g.2938.peg.896) and unknown gene and ((kb|g.2938.peg.1266) or (kb|g.2938.peg.917)) and unknown gene and (kb|g.2938.peg.284) and (kb|g.2938.peg.560) and (kb|g.2938.peg.1310) and (kb|g.2938.peg.657) and (kb|g.2938.peg.776) and (kb|g.2938.peg.1507) and (kb|g.2938.peg.1042) and unknown gene and (kb|g.2938.peg.349) and (kb|g.2938.peg.667) and (kb|g.2938.peg.377) and (kb|g.2938.peg.96) and (kb|g.2938.peg.1749) and (kb|g.2938.peg.616) and (kb|g.2938.peg.766) and (kb|g.2938.peg.878) and (kb|g.2938.peg.58) and (kb|g.2938.peg.868) and (kb|g.2938.peg.2241) and (kb|g.2938.peg.803) and (kb|g.2938.peg.557) and ((kb|g.2938.peg.1277) or (kb|g.2938.peg.808)) and (kb|g.2938.peg.204) and (kb|g.2938.peg.68) and ((kb|g.2938.peg.1950) or (kb|g.2938.peg.422)) and (kb|g.2938.peg.940) and (kb|g.2938.peg.165) and (kb|g.2938.peg.148) and (kb|g.2938.peg.1257) and unknown gene and (kb|g.2938.peg.200) and (kb|g.2938.peg.575) and (kb|g.2938.peg.500) and ((kb|g.2938.peg.1885) or (kb|g.2938.peg.1222)) and (kb|g.2938.peg.354) and (kb|g.2938.peg.2111) and (kb|g.2938.peg.71) and (kb|g.2938.peg.321) and (kb|g.2938.peg.604) and (kb|g.2938.peg.496) and (kb|g.2938.peg.771) and (kb|g.2938.peg.411) and (kb|g.2938.peg.1) and (kb|g.2938.peg.238) and (kb|g.2938.peg.1302) and (kb|g.2938.peg.556) and (kb|g.2938.peg.884) and ((kb|g.2938.peg.237) or (kb|g.2938.peg.802)) and (kb|g.2938.peg.1966) and (kb|g.2938.peg.57) and (kb|g.2938.peg.642) and (kb|g.2938.peg.1771) and unknown gene and (kb|g.2938.peg.484) and (kb|g.2938.peg.362) and (kb|g.2938.peg.687) and (kb|g.2938.peg.327) and (kb|g.2938.peg.445) and (kb|g.2938.peg.391) and ((kb|g.2938.peg.554) or (kb|g.2938.peg.618)) and ((kb|g.2938.peg.796) or (kb|g.2938.peg.177)) and (kb|g.2938.peg.395) and (kb|g.2938.peg.645) and (kb|g.2938.peg.1833) | -
anteisoheptadecanoyl-lipoteichoic acid synthesis (n=24), linked, N-acetylglucosamine substituted | 24 UDP-N-acetylglucosamine + Anteisoheptadecanoyllipoteichoic acid (n=24), linked, unsubstituted <=> 24 UDP + Anteisoheptadecanoyllipoteichoic acid (n=24), linked, N-acetyl-D-glucosamine | cytosol_0 | 2.7.8.- | kb|g.2938.peg.1678 | -
trans-Octodec-2-enoyl-ACP:NAD+ oxidoreductase (A-specific) | NADH + H+ + trans-Octodec-2-enoyl-ACP => NAD + Octodecanoyl-ACP | cytosol_0 | 1.3.1.0 | kb|g.2938.peg.1429 | -
DNA replication | => DNA replication | cytosol_0 | - | (kb|g.2938.peg.2014) and (kb|g.2938.peg.2156) and (kb|g.2938.peg.1776) and unknown genes and ((kb|g.2938.peg.943) or (kb|g.2938.peg.767)) and unknown genes and (kb|g.2938.peg.927) and unknown gene and (kb|g.2938.peg.1174) and unknown gene and (kb|g.2938.peg.2186) and (kb|g.2938.peg.1256) and (kb|g.2938.peg.2325) and (kb|g.2938.peg.1582) and (kb|g.2938.peg.731) and (kb|g.2938.peg.2352) and (kb|g.2938.peg.872) and unknown gene and (kb|g.2938.peg.1876) and (kb|g.2938.peg.2191) | -
Lysophospholipase L2 (2-acylglycerophosphoglycerol, n-C14:1) | H2O + 2-Acyl-sn-glycero-3-phosphoglycerol tetradec-7-enoyl => H+ + Glycerophosphoglycerol + tetradecenoate | cytosol_0 | 3.1.1.5 | ((kb|g.2938.peg.905) or (kb|g.2938.peg.916) or (kb|g.2938.peg.573)) or ((kb|g.2938.peg.1086) or (kb|g.2938.peg.540) or (kb|g.2938.peg.749)) | -
1-octadec-7-enoyl-sn-glycerol 3-phosphate O-acyltransferase (n-C18:1) | Octadecenoyl-ACP + 1-octadec-11-enoyl-sn-glycerol 3-phosphate => ACP + 1,2-dioctadec-11-enoyl-sn-glycerol 3-phosphate | cytosol_0 | 2.3.1.51 | (kb|g.2938.peg.46) or (kb|g.2938.peg.1363) or (kb|g.2938.peg.1948) | -
CDP-diacylglycerol synthetase (n-C18:1) | CTP + 1,2-dioctadec-11-enoyl-sn-glycerol 3-phosphate <=> PPi + CDP-1,2-dioctadec-11-enoylglycerol | cytosol_0 | 2.7.7.41 | kb|g.2938.peg.1426 | -
succinate dehyrdogenase | FADH2 + Ubiquinone-8 => FAD + Ubiquinol-8 | cytosol_0 | - | ((kb|g.2938.peg.606) or (kb|g.2938.peg.1712)) and ((kb|g.2938.peg.498) or (kb|g.2938.peg.1765)) | -
1-tetradecanoyl-sn-glycerol 3-phosphate O-acyltransferase (n-C12:0) | Dodecanoyl-ACP + 1-dodecanoyl-sn-glycerol 3-phosphate => ACP + 1,2-didodecanoyl-sn-glycerol 3-phosphate | cytosol_0 | 2.3.1.51 | (kb|g.2938.peg.46) or (kb|g.2938.peg.1363) or (kb|g.2938.peg.1948) | -
CDP-diacylglycerol synthetase (n-C12:0) | CTP + 1,2-didodecanoyl-sn-glycerol 3-phosphate <=> PPi + CDP-1,2-didodecanoylglycerol | cytosol_0 | 2.7.7.41 | kb|g.2938.peg.1426 | -
Lysophospholipase L1 (2-acylglycerophosphoethanolamine, n-C18:0) (periplasm) | H2O + H+ + L-2-Lysophosphatidylethanolamine => Glycerophosphoethanolamine + ocdca | cytosol_0 | 3.1.1.5 | ((kb|g.2938.peg.905) or (kb|g.2938.peg.916) or (kb|g.2938.peg.573)) or ((kb|g.2938.peg.1086) or (kb|g.2938.peg.540) or (kb|g.2938.peg.749)) | -
D-Mannose-6-phosphate ketol-isomerase | D-mannose-6-phosphate <=> D-fructose-6-phosphate | cytosol_0 | 5.3.1.8 | (kb|g.2938.peg.2295) or (kb|g.2938.peg.480) | -
D-Glucose-6-phosphate ketol-isomerase | D-glucose-6-phosphate <=> D-fructose-6-phosphate | cytosol_0 | 5.3.1.9 | kb|g.2938.peg.166 | -
2-Acetolactate methylmutase | ALCTT <=> 2-Oxo-3-hydroxyisovalerate | cytosol_0 | 5.4.99.3 | kb|g.2938.peg.624 | -
palmitoyl-1-acylglycerol-3-phosphate O-acyltransferase | Palmitoyl-CoA + 1-hexadecanoyl-sn-glycerol 3-phosphate => CoA + 1,2-dihexadecanoyl-sn-glycerol 3-phosphate | cytosol_0 | 2.3.1.51 | (kb|g.2938.peg.46) or (kb|g.2938.peg.1363) or (kb|g.2938.peg.1948) | -
CDP-diacylglycerol synthetase (n-C16:0) | CTP + 1,2-dihexadecanoyl-sn-glycerol 3-phosphate <=> PPi + CDP-1,2-dihexadecanoylglycerol | cytosol_0 | 2.7.7.41 | kb|g.2938.peg.1426 | -
isohexadecanoyl-lipoteichoic acid synthesis (n=24), linked, N-acetylglucosamine substituted | 24 UDP-N-acetylglucosamine + Isohexadecanoyllipoteichoic acid (n=24), linked, unsubstituted <=> 24 UDP + Isohexadecanoyllipoteichoic acid (n=24), linked, N-acetyl-D-glucosamine | cytosol_0 | 2.7.8.- | kb|g.2938.peg.1678 | -
stearoyl-lipoteichoic acid synthesis (n=24), linked, N-acetylglucosamine substituted | 24 UDP-N-acetylglucosamine + Stearoyllipoteichoic acid (n=24), linked, unsubstituted <=> 24 UDP + Stearoyllipoteichoic acid (n=24), linked, N-acetyl-D-glucosamine | cytosol_0 | 2.7.8.- | kb|g.2938.peg.1678 | -
FACOAL160(ISO) | ATP + CoA + H+ + fa6 => PPi + AMP + fa6coa | cytosol_0 | 6.2.1.3 | (kb|g.2938.peg.1933) or (kb|g.2938.peg.1777) or (kb|g.2938.peg.700) | -
Salicin 6-phosphate glucohydrolase | H2O + Salicin-6P => D-glucose-6-phosphate + Saligenin | cytosol_0 | - | kb|g.2938.peg.976 | -
Arbutin 6-phosphate glucohydrolase | H2O + Arbutin-6P <=> D-glucose-6-phosphate + Quinol | cytosol_0 | 3.2.1.86 | kb|g.2938.peg.976 | -
Nitrous-oxide:(acceptor) oxidoreductase (NO-forming) | H+ + Quinol + 2 NO <=> H2O + Chinone + Nitrous oxide | cytosol_0 | 1.7.99.7 | kb|g.2938.peg.1079 | -
6-Phospho-beta-D-glucosyl-(1,4)-D-gluxose glucohydrolase | H2O + cellobiose 6-phoshate => D-Glucose + D-glucose-6-phosphate | cytosol_0 | 3.2.1.86 | kb|g.2938.peg.976 | -
Dihydrolipoamide:NAD+ oxidoreductase | NAD + Dihydrolipoamide <=> NADH + H+ + Lipoamide | cytosol_0 | 1.8.1.4 | (kb|g.2938.peg.521) or ((kb|g.2938.peg.1639) or (kb|g.2938.peg.1882)) | -
hydrogen peroxide reductase (thioredoxin) | H2O2 + trdrd => 2 H2O + trdox | cytosol_0 | 1.11.1.- | (kb|g.2938.peg.2257) or (kb|g.2938.peg.595) | -
RNA transcription | => RNA transcription | cytosol_0 | - | (kb|g.2938.peg.2286) and (kb|g.2938.peg.2243) and (kb|g.2938.peg.2224) and unknown gene and (kb|g.2938.peg.546) and unknown gene and (kb|g.2938.peg.747) and (kb|g.2938.peg.174) and (kb|g.2938.peg.610) and unknown gene and (kb|g.2938.peg.1622) and (kb|g.2938.peg.963) and (kb|g.2938.peg.1026) | -
1-hexadecanoyl-sn-glycerol 3-phosphate O-acyltransferase (n-C16:0) | Palmitoyl-ACP + 1-hexadecanoyl-sn-glycerol 3-phosphate => ACP + 1,2-dihexadecanoyl-sn-glycerol 3-phosphate | cytosol_0 | 2.3.1.51 | (kb|g.2938.peg.46) or (kb|g.2938.peg.1363) or (kb|g.2938.peg.1948) | -
12-methyl-trans-tridec-2-enoyl-ACP:NAD+ oxidoreductase (A-specific) | NADH + H+ + 12-methyl-trans-tridec-2-enoyl-ACP => NAD + 12-methyl-tridecanoyl-ACP | cytosol_0 | 1.3.1.0 | kb|g.2938.peg.1429 | -
12-methyl-tridecanoyl-ACP:malonyl-[acyl-carrier-protein] C-acyltransferase (decarboxylating) | H+ + Malonyl-acyl-carrierprotein- + 12-methyl-tridecanoyl-ACP => CO2 + ACP + 14-methyl-3-oxo-pentadecanoyl-ACP | cytosol_0 | 2.3.1.0 | (kb|g.2938.peg.1583) and (kb|g.2938.peg.1967) | -
14-methyl-3-oxo-pentadecanoyl-ACP:NADP+ oxidoreductase | NADPH + H+ + 14-methyl-3-oxo-pentadecanoyl-ACP <=> NADP + 14-methyl-3-hydroxy-pentadecanoyl-ACP | cytosol_0 | 1.1.1.0 | (kb|g.2938.peg.1539) or (kb|g.2938.peg.929) or (kb|g.2938.peg.2052) | -
FACOAL170(ISO) | ATP + CoA + H+ + fa11 => PPi + AMP + fa11coa | cytosol_0 | 6.2.1.3 | (kb|g.2938.peg.1933) or (kb|g.2938.peg.1777) or (kb|g.2938.peg.700) | -
L-Lactate dehydrogenase (ubiquinone) | L-Lactate + Ubiquinone-8 => Pyruvate + Ubiquinol-8 | cytosol_0 | 1.1.2.3 | (kb|g.2938.peg.1212) or (kb|g.2938.peg.1137) or (kb|g.2938.peg.2101) | -
4-methyl-trans-pent-2-enoyl-ACP:NAD+ oxidoreductase (A-specific) | NADH + H+ + 4-methyl-trans-pent-2-enoyl-ACP => NAD + 4-methyl-pentanoyl-ACP | cytosol_0 | 1.3.1.0 | kb|g.2938.peg.1429 | -
4-methyl-pentanoyl-ACP:malonyl-[acyl-carrier-protein] C-acyltransferase (decarboxylating) | H+ + Malonyl-acyl-carrierprotein- + 4-methyl-pentanoyl-ACP => CO2 + ACP + 6-methyl-3-oxo-heptanoyl-ACP | cytosol_0 | 2.3.1.0 | (kb|g.2938.peg.1583) and (kb|g.2938.peg.1967) | -
6-methyl-3-oxo-heptanoyl-ACP:NADP+ oxidoreductase | NADPH + H+ + 6-methyl-3-oxo-heptanoyl-ACP <=> NADP + 6-methyl-3-hydroxy-heptanoyl-ACP | cytosol_0 | 1.1.1.0 | (kb|g.2938.peg.1539) or (kb|g.2938.peg.929) or (kb|g.2938.peg.2052) | -
FACOAL140(ISO) | ATP + CoA + H+ + fa1 => PPi + AMP + fa1coa | cytosol_0 | 6.2.1.3 | (kb|g.2938.peg.1933) or (kb|g.2938.peg.1777) or (kb|g.2938.peg.700) | -
6-methyl-trans-hept-2-enoyl-ACP:NAD+ oxidoreductase (A-specific) | NADH + H+ + 6-methyl-trans-hept-2-enoyl-ACP => NAD + 6-methyl-heptanoyl-ACP | cytosol_0 | 1.3.1.0 | kb|g.2938.peg.1429 | -
6-methyl-heptanoyl-ACP:malonyl-[acyl-carrier-protein] C-acyltransferase (decarboxylating) | H+ + Malonyl-acyl-carrierprotein- + 6-methyl-heptanoyl-ACP => CO2 + ACP + 8-methyl-3-oxo-nonanoyl-ACP | cytosol_0 | 2.3.1.0 | (kb|g.2938.peg.1583) and (kb|g.2938.peg.1967) | -
8-methyl-3-oxo-nonanoyl-ACP:NADP+ oxidoreductase | NADPH + H+ + 8-methyl-3-oxo-nonanoyl-ACP <=> NADP + 8-methyl-3-hydroxy-nonanoyl-ACP | cytosol_0 | 1.1.1.0 | (kb|g.2938.peg.1539) or (kb|g.2938.peg.929) or (kb|g.2938.peg.2052) | -
alpha-N-arabinofuranosidase | 2 H2O + Arabinan => 3 L-Arabinose | cytosol_0 | 3.2.1.55 | kb|g.2938.peg.2336 | -
MECDPDH | NADH + H+ + 2-C-methyl-D-erythritol2-4-cyclodiphosphate => H2O + NAD + 1-Hydroxy-2-methyl-2-butenyl 4-diphosphate | cytosol_0 | - | kb|g.2938.peg.1999 | -
guanylate kinase (GMP:dATP) | dATP + GMP <=> GDP + dADP | cytosol_0 | - | kb|g.2938.peg.143 | -
FACOAL150(anteiso) | ATP + CoA + H+ + fa4 => PPi + AMP + fa4coa | cytosol_0 | 6.2.1.3 | (kb|g.2938.peg.1933) or (kb|g.2938.peg.1777) or (kb|g.2938.peg.700) | -
palmitoyl-lipoteichoic acid synthesis (n=24), linked, N-acetylglucosamine substituted | 24 UDP-N-acetylglucosamine + Palmitoyllipoteichoic acid (n=24), linked, unsubstituted <=> 24 UDP + Palmitoyllipoteichoic acid (n=24), linked, N-acetyl-D-glucosamine | cytosol_0 | 2.7.8.- | kb|g.2938.peg.1678 | -
1-hexadec-7-enoyl-sn-glycerol 3-phosphate O-acyltransferase (n-C16:1) | Hexadecenoyl-ACP + 1-hexadec-9-enoyl-sn-glycerol 3-phosphate => ACP + 1,2-dihexadec-9-enoyl-sn-glycerol 3-phosphate | cytosol_0 | 2.3.1.51 | (kb|g.2938.peg.46) or (kb|g.2938.peg.1363) or (kb|g.2938.peg.1948) | -
CDP-diacylglycerol synthetase (n-C16:1) | CTP + 1,2-dihexadec-9-enoyl-sn-glycerol 3-phosphate <=> PPi + CDP-1,2-dihexadec-9-enoylglycerol | cytosol_0 | 2.7.7.41 | kb|g.2938.peg.1426 | -
adenylate kinase (Inorganic triphosphate) | AMP + H+ + Triphosphate <=> ADP + PPi | cytosol_0 | - | kb|g.2938.peg.133 | -
isotetradecanoyl-lipoteichoic acid synthesis (n=24), linked, N-acetylglucosamine substituted | 24 UDP-N-acetylglucosamine + Isotetradecanoyllipoteichoic acid (n=24), linked, unsubstituted <=> 24 UDP + Isotetradecanoyllipoteichoic acid (n=24), linked, N-acetyl-D-glucosamine | cytosol_0 | 2.7.8.- | kb|g.2938.peg.1678 | -
FACOAL170(anteiso) | ATP + CoA + H+ + fa12 => PPi + AMP + fa12coa | cytosol_0 | 6.2.1.3 | (kb|g.2938.peg.1933) or (kb|g.2938.peg.1777) or (kb|g.2938.peg.700) | -
1-octadecanoyl-sn-glycerol 3-phosphate O-acyltransferase (n-C18:0) | Octadecanoyl-ACP + 1-octadecanoyl-sn-glycerol 3-phosphate => ACP + 1,2-dioctadecanoyl-sn-glycerol 3-phosphate | cytosol_0 | 2.3.1.51 | (kb|g.2938.peg.46) or (kb|g.2938.peg.1363) or (kb|g.2938.peg.1948) | -
isoheptadecanoyl-lipoteichoic acid synthesis (n=24), linked, N-acetylglucosamine substituted | 24 UDP-N-acetylglucosamine + Isoheptadecanoyllipoteichoic acid (n=24), linked, unsubstituted <=> 24 UDP + Isoheptadecanoyllipoteichoic acid (n=24), linked, N-acetyl-D-glucosamine | cytosol_0 | 2.7.8.- | kb|g.2938.peg.1678 | -
Lysophospholipase L2 (2-acylglycerophosphotidate, n-C14:1) | H2O + 2-tetradec-7-enoyl-sn-glycerol 3-phosphate => H+ + Glycerol-3-phosphate + tetradecenoate | cytosol_0 | 3.1.1.5 | ((kb|g.2938.peg.905) or (kb|g.2938.peg.916) or (kb|g.2938.peg.573)) or ((kb|g.2938.peg.1086) or (kb|g.2938.peg.540) or (kb|g.2938.peg.749)) | -
Undecaprenyl-diphospho-N-acetylmuramoyl-(N-acetylglucosamine)- | ATP + NH3 + Undecaprenyl-diphospho-N-acetylmuramoyl-(N-acetylglucosamine)-L-alanyl-D-glutamyl-L-lysyl-D-alanyl-D-alanine => ADP + Phosphate + H+ + Undecaprenyl-diphospho-N-acetylmuramoyl-(N-acetylglucosamine)-L-alanyl-D-glutaminyl-L-lysyl-D-alanyl-D-alanine | cytosol_0 | 6.3.1.2 | (kb|g.2938.peg.1868) or (kb|g.2938.peg.1318) | -
cpd00155 phosphorylase | Phosphate + H+ + Glycogen <=> Glucose-1-phosphate + glycogen(n-1) | cytosol_0 | - | kb|g.2938.peg.2378 | -
aminopeptidase | H2O + gly-pro-L => Glycine + H+ + L-Proline | cytosol_0 | - | (kb|g.2938.peg.35) or ((kb|g.2938.peg.1646) or (kb|g.2938.peg.1565)) or (kb|g.2938.peg.35) or ((kb|g.2938.peg.1641) or (kb|g.2938.peg.739)) or (kb|g.2938.peg.1203) | -
aminopeptidase | H2O + Ala-Leu => L-Alanine + L-Leucine | cytosol_0 | 3.4.13.18 | (kb|g.2938.peg.35) or ((kb|g.2938.peg.1646) or (kb|g.2938.peg.1565)) or (kb|g.2938.peg.35) or ((kb|g.2938.peg.1641) or (kb|g.2938.peg.739)) or (kb|g.2938.peg.1203) | -
8-methyl-trans-non-2-enoyl-ACP:NAD+ oxidoreductase (A-specific) | NADH + H+ + 8-methyl-trans-non-2-enoyl-ACP => NAD + 8-methyl-nonanoyl-ACP | cytosol_0 | 1.3.1.0 | kb|g.2938.peg.1429 | -
8-methyl-nonanoyl-ACP:malonyl-[acyl-carrier-protein] C-acyltransferase (decarboxylating) | H+ + Malonyl-acyl-carrierprotein- + 8-methyl-nonanoyl-ACP => CO2 + ACP + 10-methyl-3-oxo-undecanoyl-ACP | cytosol_0 | 2.3.1.0 | (kb|g.2938.peg.1583) and (kb|g.2938.peg.1967) | -
10-methyl-3-oxo-undecanoyl-ACP:NADP+ oxidoreductase | NADPH + H+ + 10-methyl-3-oxo-undecanoyl-ACP <=> NADP + 10-methyl-3-hydroxy-undecanoyl-ACP | cytosol_0 | 1.1.1.0 | (kb|g.2938.peg.1539) or (kb|g.2938.peg.929) or (kb|g.2938.peg.2052) | -
1-tetradec-7-enoyl-sn-glycerol 3-phosphate O-acyltransferase (n-C14:1) | Tetradecenoyl-ACP + 1-tetradec-7-enoyl-sn-glycerol 3-phosphate => ACP + 1,2-ditetradec-7-enoyl-sn-glycerol 3-phosphate | cytosol_0 | 2.3.1.51 | (kb|g.2938.peg.46) or (kb|g.2938.peg.1363) or (kb|g.2938.peg.1948) | -
CDP-diacylglycerol synthetase (n-C14:1) | CTP + 1,2-ditetradec-7-enoyl-sn-glycerol 3-phosphate <=> PPi + CDP-1,2-ditetradec-7-enoylglycerol | cytosol_0 | 2.7.7.41 | kb|g.2938.peg.1426 | -
anteisopentadecanoyl-lipoteichoic acid synthesis (n=24), linked, N-acetylglucosamine substituted | 24 UDP-N-acetylglucosamine + Anteisopentadecanoyllipoteichoic acid (n=24), linked, unsubstituted <=> 24 UDP + Anteisopentadecanoyllipoteichoic acid (n=24), linked, N-acetyl-D-glucosamine | cytosol_0 | 2.7.8.- | kb|g.2938.peg.1678 | -
Lysophospholipase L1 (2-acylglycerophosphotidate, n-C14:1) (periplasm) | H2O + 1-tetradec-7-enoyl-sn-glycerol 3-phosphate => H+ + Glycerol-3-phosphate + tetradecenoate | cytosol_0 | 3.1.1.5 | ((kb|g.2938.peg.905) or (kb|g.2938.peg.916) or (kb|g.2938.peg.573)) or ((kb|g.2938.peg.1086) or (kb|g.2938.peg.540) or (kb|g.2938.peg.749)) | -
14-methyl-trans-pentadec-2-enoyl-ACP:NAD+ oxidoreductase (A-specific) | NADH + H+ + 14-methyl-trans-pentadec-2-enoyl-ACP => NAD + 14-methyl-pentadecanoyl-ACP | cytosol_0 | 1.3.1.0 | kb|g.2938.peg.1429 | -
1-tetradecanoyl-sn-glycerol 3-phosphate O-acyltransferase (n-C14:0) | Myristoyl-ACP + 1-tetradecanoyl-sn-glycerol 3-phosphate => ACP + 1,2-ditetradecanoyl-sn-glycerol 3-phosphate | cytosol_0 | 2.3.1.51 | (kb|g.2938.peg.46) or (kb|g.2938.peg.1363) or (kb|g.2938.peg.1948) | -
isopentadecanoyl-lipoteichoic acid synthesis (n=24), linked, N-acetylglucosamine substituted | 24 UDP-N-acetylglucosamine + Isopentadecanoyllipoteichoic acid (n=24), linked, unsubstituted <=> 24 UDP + Isopentadecanoyllipoteichoic acid (n=24), linked, N-acetyl-D-glucosamine | cytosol_0 | 2.7.8.- | kb|g.2938.peg.1678 | -
Ferrocytochrome-c:oxygen oxidoreductase | O2 + 4 H+ + 4 Cytochrome c2+ <=> 2 H2O + 4 Cytochrome c3+ | cytosol_0 | 1.7.2.1, 1.9.3.1 | (kb|g.2938.peg.1762) or (kb|g.2938.peg.1073) or (kb|g.2938.peg.1684) | -
(S)-2-methylbutanoyl-CoA:oxygen 2,3-oxidoreductase | O2 + 2 2-Methylbutyryl-CoA => 2 H2O + 2 Tiglyl-CoA | cytosol_0 | 1.3.99.2 | kb|g.2938.peg.456 | -
rxn04132 | H2O + 5-Hydroxyisourate => CO2 + (R)-Allantoin | cytosol_0 | - | unknown gene | -
rxn04133 | H2O + 5-Hydroxyisourate => CO2 + Allantoin | cytosol_0 | - | unknown gene | -
2-octaprenylphenol hydroxylase | O2 + 2 2-Octaprenylphenol => 2 2-Octaprenyl-6-hydroxyphenol | cytosol_0 | - | unknown gene | -
Precorrin 3A + Oxygen <=> Precorrin 3B | Precorrin 3B => 0.5 O2 + Precorrin 3A | cytosol_0 | - | unknown gene | -
2-octaprenyl-6-methoxyphenol hydroxylase | O2 + 2-Octaprenyl-6-methoxyphenol => H2O + 2-Octaprenyl-6-methoxy-1,4-benzoquinone | cytosol_0 | - | unknown gene | -
TMDSf | 5-10-Methylenetetrahydrofolate + dUMP + FMNH2 => FMN + Tetrahydrofolate + dTMP | cytosol_0 | 2.1.1.45 | unknown gene | -
LPS heptose kinase I (LPS core synthesis) | ATP + heptosyl-heptosyl-kdo2-lipidA => ADP + phospho-heptosyl-heptosyl-kdo2-lipidA | cytosol_0 | - | unknown gene | -
heptosyltransferase III (LPS core synthesis) | ADP-L-glycero-D-manno-heptose + phospho-heptosyl-heptosyl-kdo2-lipidA => ADP + heptosyl-phospho-heptosyl-heptosyl-kdo2-lipidA | cytosol_0 | - | unknown gene | -
LPS heptose kinase II (LPS core synthesis) | ATP + heptosyl-phospho-heptosyl-heptosyl-kdo2-lipidA => ADP + phospho-heptosyl-phospho-heptosyl-heptosyl-kdo2-lipidA | cytosol_0 | - | unknown gene | -
3-deoxy-D-manno-octulosonic acid transferase III (LPS core biosynthesis) | CMP-KDO + phospho-heptosyl-phospho-heptosyl-heptosyl-kdo2-lipidA => CMP + kdo-phospho-heptosyl-phospho-heptosyl-heptosyl-kdo2-lipidA | cytosol_0 | - | unknown gene | -
rhamnosyltransferase I (LPS core biosynthesis) | dTDP-rhamnose + kdo-phospho-heptosyl-phospho-heptosyl-heptosyl-kdo2-lipidA => dTDP + inner core oligosaccharide lipid A | cytosol_0 | - | unknown gene | -
glucosyltransferase I (LPS core synthesis) | UDP-glucose + inner core oligosaccharide lipid A => UDP + glucosyl-inner core oligosaccharide lipid A | cytosol_0 | - | unknown gene | -
galactosyltransferase I (LPS core synthesis) | UDP-glucose + glucosyl-inner core oligosaccharide lipid A => UDP + galactosyl-glucosyl-inner core oligosaccharide lipid A | cytosol_0 | - | unknown gene | -
glucosyltransferase II (LPS core synthesis) | UDP-glucose + galactosyl-glucosyl-inner core oligosaccharide lipid A => UDP + glucosyl-galactosyl-glucosyl-inner core oligosaccharide lipid A | cytosol_0 | - | unknown gene | -
glucosyltransferase III (LPS core synthesis) | UDP-glucose + glucosyl-galactosyl-glucosyl-inner core oligosaccharide lipid A => UDP + glucosyl-glucosyl-galactosyl-glucosyl-inner core oligosaccharide lipid A | cytosol_0 | - | unknown gene | -
heptosyltransferase IV (LPS core synthesis) | ADP-L-glycero-D-manno-heptose + glucosyl-glucosyl-galactosyl-glucosyl-inner core oligosaccharide lipid A => ADP + core oligosaccharide lipid A | cytosol_0 | - | unknown gene | -
Acetyl-CoA:carbon-dioxide ligase (ADP-forming) | Acetyl-CoA + Carboxybiotin-carboxyl-carrier protein => Malonyl-CoA + Holo-[carboxylase] | cytosol_0 | 6.4.1.2 | (kb|g.2938.peg.806) and (kb|g.2938.peg.806) | -
biotin-carboxyl-carrier-protein:carbon-dioxide ligase (ADP-forming) | ATP + H2CO3 + Holo-[carboxylase] <=> ADP + Phosphate + H+ + Carboxybiotin-carboxyl-carrier protein | cytosol_0 | 6.3.4.14 | (kb|g.2938.peg.968) and (kb|g.2938.peg.968) and unknown gene and (kb|g.2938.peg.418) | -